One subsystem of SRR22360816_bin.25 (ParkinsonLab/Chicken_microbiome), a genome-scale metabolic model of an organism or community that the file does not name: 3 reactions and 2 genes.

1. L-glutamine:D-fructose-6-phosphate isomerase (deaminating), EC 2.6.1.16, 5.3.1.19
   L-Glutamine + D-fructose-6-phosphate ⇌ L-Glutamate + D-Glucosamine phosphate  (cytosol)
   Genes: k141_93504_13617_15458

2. L-glutamine:D-fructose-6-phosphate isomerase (deaminating), EC 2.6.1.16, 5.3.1.19
   L-Glutamine + 6-O-phosphonato-beta-D-fructofuranose ⇌ L-Glutamate + D-Glucosamine phosphate  (cytosol)
   Genes: k141_93504_13617_15458

3. D-Glucosamine 1-phosphate 1,6-phosphomutase, EC 5.4.2.10
   D-Glucosamine1-phosphate ⇌ D-Glucosamine phosphate  (cytosol)
   Genes: k141_56205_12585_11224

Subsystem: CMP-legionaminate biosynthesis I